Flavobacterium_sp_S21_bc17_testmultiplegenomes (TheMEMOLab/SalmonMicrobialGenomeAtlas_SMGA): Pyrimidine metabolism
Organism: an organism or community that the file does not name
55 reactions and 33 genes.
The model file names no subsystems; reactions are grouped by the subsystem or pathway that their identifiers have in BiGG, VMH, KEGG or MetaCyc, so a group may be only a fragment of its pathway.

- ATP + 2do5hmc5dp => ADP + 2do5hmc5tp in the cytosol. ATP 2 deoxy 5 hydroxymethylcytidine 5 diphosphate phosphotransferase (EC 2.7.4.6), encoded by Flavobacterium_sp._S21_bc17__testmultiplegenomes.RAST.CDS.879.
- ATP + UDP <=> ADP + UTP in the cytosol. ATP UDP phosphotransferase (EC 2.7.4.6), encoded by Flavobacterium_sp._S21_bc17__testmultiplegenomes.RAST.CDS.879.
- UTP + Cytidine => H+ + UDP + CMP in the cytosol. UTP cytidine 5 phosphotransferase (EC 2.7.1.48), encoded by Flavobacterium_sp._S21_bc17__testmultiplegenomes.RAST.CDS.2932.
- ATP + Ammonium + UTP => 2 H+ + ADP + Phosphate + CTP in the cytosol. UTP ammonia ligase ADP forming (EC 6.3.4.2), encoded by Flavobacterium_sp._S21_bc17__testmultiplegenomes.RAST.CDS.871.
- H2O + CTP => 2 H+ + Diphosphate + CMP in the cytosol. CTP diphosphohydrolase diphosphate forming (EC 3.6.1.-, 3.6.1.65, 3.6.1.8), encoded by Flavobacterium_sp._S21_bc17__testmultiplegenomes.RAST.CDS.2587.
- ATP + CDP <=> ADP + CTP in the cytosol. ATP CDP phosphotransferase (EC 2.7.4.6), encoded by Flavobacterium_sp._S21_bc17__testmultiplegenomes.RAST.CDS.879.
- ATP + H2O + L-Glutamine + UTP => 2 H+ + ADP + Phosphate + L-Glutamate + CTP in the cytosol. UTP L glutamine amido ligase ADP forming (EC 6.3.4.2), encoded by Flavobacterium_sp._S21_bc17__testmultiplegenomes.RAST.CDS.871.
- H2O + UTP => 2 H+ + Diphosphate + UMP in the cytosol. Uridine triphosphate pyrophosphohydrolase (EC 3.6.1.19, 3.6.1.8), encoded by Flavobacterium_sp._S21_bc17__testmultiplegenomes.RAST.CDS.2587.
- ATP + H+ + UMP <=> ADP + UDP in the cytosol. ATP UMP phosphotransferase (EC 2.7.4.14, 2.7.4.22, 2.7.4.4), encoded by Flavobacterium_sp._S21_bc17__testmultiplegenomes.RAST.CDS.3436.
- H2O + UMP => Phosphate + Uridine in the cytosol. Uridine 5 monophosphate phosphohydrolase (EC 3.1.3.5), encoded by Flavobacterium_sp._S21_bc17__testmultiplegenomes.RAST.CDS.2830 or (Flavobacterium_sp._S21_bc17__testmultiplegenomes.RAST.CDS.2457 or Flavobacterium_sp._S21_bc17__testmultiplegenomes.RAST.CDS.2458) or Flavobacterium_sp._S21_bc17__testmultiplegenomes.RAST.CDS.221.
- ATP + Uridine => H+ + ADP + UMP in the cytosol. ATP uridine 5 phosphotransferase (EC 2.7.1.48), encoded by Flavobacterium_sp._S21_bc17__testmultiplegenomes.RAST.CDS.2932.
- ITP + Uridine <=> H+ + UMP + IDP in the cytosol. ITP uridine 5 phosphotransferase (EC 2.7.1.48), encoded by Flavobacterium_sp._S21_bc17__testmultiplegenomes.RAST.CDS.2932.
- Cytidine + ITP <=> H+ + CMP + IDP in the cytosol. ITP cytidine 5 phosphotransferase (EC 2.7.1.48), encoded by Flavobacterium_sp._S21_bc17__testmultiplegenomes.RAST.CDS.2932.
- Uridine + DATP <=> H+ + UMP + DADP in the cytosol. dATP uridine 5 phosphotransferase (EC 2.7.1.48), encoded by Flavobacterium_sp._S21_bc17__testmultiplegenomes.RAST.CDS.2932.
- Cytidine + DATP <=> H+ + CMP + DADP in the cytosol. dATP cytidine 5 phosphotransferase (EC 2.7.1.48), encoded by Flavobacterium_sp._S21_bc17__testmultiplegenomes.RAST.CDS.2932.
- Uridine + DGTP <=> H+ + UMP + DGDP in the cytosol. dGTP uridine 5 phosphotransferase (EC 2.7.1.48), encoded by Flavobacterium_sp._S21_bc17__testmultiplegenomes.RAST.CDS.2932.
- Cytidine + DGTP <=> H+ + CMP + DGDP in the cytosol. dGTP cytidine 5 phosphotransferase (EC 2.7.1.48), encoded by Flavobacterium_sp._S21_bc17__testmultiplegenomes.RAST.CDS.2932.
- Uridine + DCTP <=> H+ + UMP + DCDP in the cytosol. dCTP uridine 5 phosphotransferase (EC 2.7.1.48), encoded by Flavobacterium_sp._S21_bc17__testmultiplegenomes.RAST.CDS.2932.
- ATP + H+ + DCMP <=> ADP + DCDP in the cytosol. ATP dCMP phosphotransferase (EC 2.7.4.14, 2.7.4.25), encoded by Flavobacterium_sp._S21_bc17__testmultiplegenomes.RAST.CDS.1988.
- ATP + DCDP <=> ADP + DCTP in the cytosol. ATP dCDP phosphotransferase (EC 2.7.4.6), encoded by Flavobacterium_sp._S21_bc17__testmultiplegenomes.RAST.CDS.879.
- Cytidine + DCTP <=> H+ + CMP + DCDP in the cytosol. dCTP cytidine 5 phosphotransferase (EC 2.7.1.48), encoded by Flavobacterium_sp._S21_bc17__testmultiplegenomes.RAST.CDS.2932.
- Uridine + DUTP <=> H+ + UMP + DUDP in the cytosol. dUTP uridine 5 phosphotransferase (EC 2.7.1.48), encoded by Flavobacterium_sp._S21_bc17__testmultiplegenomes.RAST.CDS.2932.
- ATP + H+ + DUMP <=> ADP + DUDP in the cytosol. ATP dUMP phosphotransferase (EC 2.7.4.4, 2.7.4.9), encoded by Flavobacterium_sp._S21_bc17__testmultiplegenomes.RAST.CDS.3831.
- ATP + DUDP <=> ADP + DUTP in the cytosol. ATP dUDP phosphotransferase (EC 2.7.4.6), encoded by Flavobacterium_sp._S21_bc17__testmultiplegenomes.RAST.CDS.879.
- H2O + DUTP => 2 H+ + Diphosphate + DUMP in the cytosol. dUTP nucleotidohydrolase (EC 3.6.1.19, 3.6.1.23), encoded by Flavobacterium_sp._S21_bc17__testmultiplegenomes.RAST.CDS.3659.
- 5,10-Methylenetetrahydrofolate + DUMP => 7,8-Dihydrofolate + DTMP in the cytosol. 5 10 Methylenetetrahydrofolate dUMP C methyltransferase (EC 2.1.1.45), encoded by Flavobacterium_sp._S21_bc17__testmultiplegenomes.RAST.CDS.246.
- H2O + DTMP => Phosphate + Thymidine in the cytosol. Thymidylate 5 phosphohydrolase (EC 3.1.3.35, 3.1.3.5), encoded by Flavobacterium_sp._S21_bc17__testmultiplegenomes.RAST.CDS.2830 or (Flavobacterium_sp._S21_bc17__testmultiplegenomes.RAST.CDS.2458 or Flavobacterium_sp._S21_bc17__testmultiplegenomes.RAST.CDS.2457) or Flavobacterium_sp._S21_bc17__testmultiplegenomes.RAST.CDS.221.
- ATP + Thymidine => H+ + ADP + DTMP in the cytosol. ATP thymidine 5 phosphotransferase (EC 2.7.1.21), encoded by Flavobacterium_sp._S21_bc17__testmultiplegenomes.RAST.CDS.3446.
- ATP + H+ + DTMP <=> ADP + DTDP in the cytosol. ATP dTMP phosphotransferase (EC 2.7.4.12, 2.7.4.13, 2.7.4.9), encoded by Flavobacterium_sp._S21_bc17__testmultiplegenomes.RAST.CDS.3831.
- ATP + DTDP <=> ADP + DTTP in the cytosol. ATP dTDP phosphotransferase (EC 2.7.4.6), encoded by Flavobacterium_sp._S21_bc17__testmultiplegenomes.RAST.CDS.879.
- Cytidine + DTTP => H+ + CMP + DTDP in the cytosol. dTTP cytidine 5 phosphotransferase (EC 2.7.1.48), encoded by Flavobacterium_sp._S21_bc17__testmultiplegenomes.RAST.CDS.2932.
- Uridine + DTTP => H+ + UMP + DTDP in the cytosol. dTTP uridine 5 phosphotransferase (EC 2.7.1.48), encoded by Flavobacterium_sp._S21_bc17__testmultiplegenomes.RAST.CDS.2932.
- H2O + DUMP => Phosphate + Deoxyuridine in the cytosol. 2 Deoxyuridine 5 monophosphate phosphohydrolase (EC 3.1.3.5), encoded by Flavobacterium_sp._S21_bc17__testmultiplegenomes.RAST.CDS.221 or Flavobacterium_sp._S21_bc17__testmultiplegenomes.RAST.CDS.221 or (Flavobacterium_sp._S21_bc17__testmultiplegenomes.RAST.CDS.2457 or Flavobacterium_sp._S21_bc17__testmultiplegenomes.RAST.CDS.2458) or Flavobacterium_sp._S21_bc17__testmultiplegenomes.RAST.CDS.2830.
- ATP + Deoxyuridine => H+ + ADP + DUMP in the cytosol. ATP deoxyuridine 5 phosphotransferase (EC 2.7.1.21), encoded by Flavobacterium_sp._S21_bc17__testmultiplegenomes.RAST.CDS.3446.
- Phosphate + Deoxyuridine <=> Uracil + 2-Deoxy-D-ribose 1-phosphate in the cytosol. deoxyuridine orthophosphate 2 deoxy D ribosyltransferase (EC 2.4.2.1, 2.4.2.23, 2.4.2.3), encoded by Flavobacterium_sp._S21_bc17__testmultiplegenomes.RAST.CDS.639 or Flavobacterium_sp._S21_bc17__testmultiplegenomes.RAST.CDS.1838.
- 5-Phospho-alpha-D-ribose 1-diphosphate + Uracil => H+ + Diphosphate + UMP in the cytosol. UMP diphosphate phospho alpha D ribosyltransferase (EC 2.4.2.9), encoded by Flavobacterium_sp._S21_bc17__testmultiplegenomes.RAST.CDS.1688 and Flavobacterium_sp._S21_bc17__testmultiplegenomes.RAST.CDS.3680.
- Cytidine + DUTP <=> H+ + CMP + DUDP in the cytosol. dUTP cytidine 5 phosphotransferase (EC 2.7.1.48), encoded by Flavobacterium_sp._S21_bc17__testmultiplegenomes.RAST.CDS.2932.
- UTP + Uridine => H+ + UDP + UMP in the cytosol. UTP uridine 5 phosphotransferase (EC 2.7.1.48), encoded by Flavobacterium_sp._S21_bc17__testmultiplegenomes.RAST.CDS.2932.
- GTP + Uridine => H+ + UMP + GDP in the cytosol. GTP uridine 5 phosphotransferase (EC 2.7.1.48), encoded by Flavobacterium_sp._S21_bc17__testmultiplegenomes.RAST.CDS.2932.
- H2O + CMP => Phosphate + Cytidine in the cytosol. Cytidine 5 monophosphate phosphohydrolase (EC 3.1.3.5, 3.1.3.91), encoded by Flavobacterium_sp._S21_bc17__testmultiplegenomes.RAST.CDS.2830 or (Flavobacterium_sp._S21_bc17__testmultiplegenomes.RAST.CDS.2457 or Flavobacterium_sp._S21_bc17__testmultiplegenomes.RAST.CDS.2458) or Flavobacterium_sp._S21_bc17__testmultiplegenomes.RAST.CDS.221.
- ATP + Cytidine => H+ + ADP + CMP in the cytosol. ATP cytidine 5 phosphotransferase (EC 2.7.1.-, 2.7.1.213, 2.7.1.48), encoded by Flavobacterium_sp._S21_bc17__testmultiplegenomes.RAST.CDS.2932.
- GTP + Cytidine => H+ + GDP + CMP in the cytosol. GTP cytidine 5 phosphotransferase (EC 2.7.1.-, 2.7.1.48), encoded by Flavobacterium_sp._S21_bc17__testmultiplegenomes.RAST.CDS.2932.
- H2O + H+ + Cytidine => Ammonium + Uridine in the cytosol. Cytidine aminohydrolase (EC 3.5.4.5), encoded by Flavobacterium_sp._S21_bc17__testmultiplegenomes.RAST.CDS.329.
- ATP + H+ + CMP <=> ADP + CDP in the cytosol. ATP CMP phosphotransferase (EC 2.7.4.14, 2.7.4.25), encoded by Flavobacterium_sp._S21_bc17__testmultiplegenomes.RAST.CDS.1988.
- CDP + Reduced thioredoxin => H2O + DCDP + Oxidized thioredoxin in the cytosol. 2 Deoxycytidine diphosphate oxidized thioredoxin 2 oxidoreductase (EC 1.17.4.1), encoded by Flavobacterium_sp._S21_bc17__testmultiplegenomes.RAST.CDS.3383 or Flavobacterium_sp._S21_bc17__testmultiplegenomes.RAST.CDS.3381.
- H+ + NADPH + Oxidized thioredoxin <=> NADP+ + Reduced thioredoxin in the cytosol. NADPH oxidized thioredoxin oxidoreductase (EC 1.6.4.5, 1.8.1.9), encoded by Flavobacterium_sp._S21_bc17__testmultiplegenomes.RAST.CDS.666 or Flavobacterium_sp._S21_bc17__testmultiplegenomes.RAST.CDS.1090 or Flavobacterium_sp._S21_bc17__testmultiplegenomes.RAST.CDS.276.
- UDP + Reduced thioredoxin => H2O + DUDP + Oxidized thioredoxin in the cytosol. 2 Deoxyuridine 5 diphosphate oxidized thioredoxin 2 oxidoreductase (EC 1.17.4.1), encoded by Flavobacterium_sp._S21_bc17__testmultiplegenomes.RAST.CDS.3383 or Flavobacterium_sp._S21_bc17__testmultiplegenomes.RAST.CDS.3381.
- 2 ATP + H2O + L-Glutamine + Bicarbonate => 2 H+ + 2 ADP + Phosphate + L-Glutamate + Carbamoyl phosphate in the cytosol. hydrogen carbonate L glutamine amido ligase ADP forming carbamate phosphorylating (EC 6.3.5.5), encoded by (Flavobacterium_sp._S21_bc17__testmultiplegenomes.RAST.CDS.721 or Flavobacterium_sp._S21_bc17__testmultiplegenomes.RAST.CDS.722) and Flavobacterium_sp._S21_bc17__testmultiplegenomes.RAST.CDS.429.
- Carbamoyl phosphate + L-Aspartate => H+ + Phosphate + N-Carbamoyl-L-aspartate in the cytosol. carbamoyl phosphate L aspartate carbamoyltransferase (EC 2.1.3.2), encoded by Flavobacterium_sp._S21_bc17__testmultiplegenomes.RAST.CDS.1689.
- H2O + dhor_S <=> H+ + N-Carbamoyl-L-aspartate in the cytosol. S dihydroorotate amidohydrolase (EC 3.5.2.3), encoded by Flavobacterium_sp._S21_bc17__testmultiplegenomes.RAST.CDS.3420 or Flavobacterium_sp._S21_bc17__testmultiplegenomes.RAST.CDS.2664.
- H2O + H+ + DCMP => Ammonium + DUMP in the cytosol. dCMP aminohydrolase (EC 3.5.4.12), encoded by Flavobacterium_sp._S21_bc17__testmultiplegenomes.RAST.CDS.3390.
- H2O + DCMP => Phosphate + Deoxycytidine in the cytosol. 2 Deoxycytidine 5 monophosphate phosphohydrolase (EC 3.1.3.-, 3.1.3.5), encoded by Flavobacterium_sp._S21_bc17__testmultiplegenomes.RAST.CDS.221 or (Flavobacterium_sp._S21_bc17__testmultiplegenomes.RAST.CDS.2458 or Flavobacterium_sp._S21_bc17__testmultiplegenomes.RAST.CDS.2457) or Flavobacterium_sp._S21_bc17__testmultiplegenomes.RAST.CDS.2830.
- H2O + H+ + Deoxycytidine => Ammonium + Deoxyuridine in the cytosol. Deoxycytidine aminohydrolase (EC 3.5.4.14, 3.5.4.5), encoded by Flavobacterium_sp._S21_bc17__testmultiplegenomes.RAST.CDS.329.
- 5-Phospho-alpha-D-ribose 1-diphosphate + Orotate => H+ + Diphosphate + Orotidine 5'-phosphate in the cytosol. Orotidine 5 phosphate diphosphate phospho alpha D ribosyl transferase (EC 2.4.2.10), encoded by Flavobacterium_sp._S21_bc17__testmultiplegenomes.RAST.CDS.2550.
- H+ + Orotidine 5'-phosphate => CO2 + UMP in the cytosol. orotidine 5 phosphate carboxy lyase UMP forming (EC 4.1.1.23), encoded by Flavobacterium_sp._S21_bc17__testmultiplegenomes.RAST.CDS.829.